output_pathwaytools_HS (PaulineGHG/aucomana): fatty acid elongation -- saturated
Organism: an organism or community that the file does not name
5 reactions and 7 genes.

1. beta-hydroxyacyl-(acyl-carrier-protein) dehydratase FabA
   a (3R)-3-hydroxyacyl-[acyl-carrier protein] => H2O + a trans-2-enoyl-[acyl-carrier protein]  (cytosol)
   Genes: (CP000802_1_0183) or (CP000802_1_1059)

2. enoyl-(acyl-carrier-protein) reductase (NADH)
   a trans-2-enoyl-[acyl-carrier protein] + NADH + H+ => a 2,3,4-saturated fatty acyl-[acp] + NAD+  (cytosol)
   Genes: CP000802_1_1394

3. 3-oxoacyl-[acyl-carrier-protein] synthase 3
   a 2,3,4-saturated fatty acyl-[acp] + a malonyl-[acp] + H+ => a 3-oxoacyl-[acp] + CO2 + a soluble [acyl-carrier protein]  (cytosol)
   Genes: (CP000802_1_1208) or (CP000802_1_1212) or (CP000802_1_2463)

4. 3-oxoacyl-(acyl-carrier-protein) reductase
   a 3-oxoacyl-[acp] + NADPH + H+ => a (3R)-3-hydroxyacyl-[acyl-carrier protein] + NADP+  (cytosol)
   Genes: CP000802_1_1210

5. 2,3,4-saturated fatty acyl-[acp] dehydrogenase
   NADPH + a trans-2-enoyl-[acyl-carrier protein] + H+ => a 2,3,4-saturated fatty acyl-[acp] + NADP+  (cytosol)
   Genes: CP000802_1_1394

Genes: CP000802_1_0183, CP000802_1_1059, CP000802_1_1210, CP000802_1_1208, CP000802_1_1212, CP000802_1_2463, CP000802_1_1394